Propanoate metabolism in Ruminococcus champanellensis 18P13 = JCM 17042
Subsystem of 213810.4 (emmamglass/ProbioticsAndWomensHealth), a genome-scale metabolic model of Ruminococcus champanellensis 18P13 = JCM 17042. It holds 8 reactions and 11 genes.
The model file names no subsystems; reactions are grouped by the subsystem or pathway that their identifiers have in BiGG, VMH, KEGG or MetaCyc, so a group may be only a fragment of its pathway.
Identifiers like rch:RUM_13160 are KEGG genes, often of other species, which seem to stand in for this genome's matching genes.

reaction | equation | compartment | EC | gene rule | PMID
ATP:propanoate adenyltransferase | Propionate + ATP => Propionyladenylate + PPi | cytosol | 6.2.1.1, 6.2.1.17 | rch:RUM_13160 or rch:RUM_09930 | -
Propionyladenylate:Coa Propionyltransferase | CoA + Propionyladenylate <=> AMP + H+ + Propionyl-CoA | cytosol | 6.2.1.1, 6.2.1.17 | rch:RUM_13160 or rch:RUM_09930 | -
PTAALT-RXN | Propionyl-CoA + Phosphate <=> Propionyl phosphate + CoA | cytosol | 2.3.1.-, 2.3.1.222, 2.3.1.8 | rus:RBI_I00814 | -
ATP:propanoate phosphotransferase | ATP + Propionate <=> ADP + Propionyl phosphate | cytosol | 2.7.2.1, 2.7.2.15 | luo:HHL09_07810 or rch:RUM_02070 | -
2-Oxobutanoate formate lyase | CoA + 2-Oxobutyrate <=> Formate + Propionyl-CoA | cytosol | 2.3.1.-, 2.3.1.54 | rch:RUM_06230 | -
2-Hydroxybutyrate:NAD+ oxidoreductase | 2-Hydroxybutyrate + NAD <=> 2-Oxobutyrate + NADH + H+ | cytosol | 1.1.1.27 | rch:RUM_10940 or fpla:A4U99_11180 | -
Propane-1,3-diol:NAD+ 1-oxidoreductase | Propanal + NADH + H+ <=> Optal + NAD | cytosol | 1.1.1.1, 1.1.1.202 | rch:RUM_11390 or bce:BC2176 | -
Glycerone-Phosphate Phosphate-Lyase (Methylglyoxal-Forming) | Glycerone-phosphate => Phosphate + 2-Oxopropanal | cytosol | 4.2.3.3 | rch:RUM_06130 | -

Genes: rus:RBI_I00814, rch:RUM_13160, rch:RUM_09930, rch:RUM_10940, fpla:A4U99_11180, luo:HHL09_07810, rch:RUM_02070, rch:RUM_06230, rch:RUM_11390, bce:BC2176, rch:RUM_06130